EMBL GEMs Pantoea agglomerans C410P1: Transport, Outer Membrane Porin (part 1 of 2)
Organism: Pantoea agglomerans C410P1
255 reactions and 15 genes.
The model file names no subsystems; reactions are grouped by the subsystem or pathway that their identifiers have in BiGG, VMH, KEGG or MetaCyc, so a group may be only a fragment of its pathway.

1. (R)-Propane-1,2-diol transport via diffusion (extracellular to periplasm)
   (R)-Propane-1,2-diol [extracellular space] <=> (R)-Propane-1,2-diol [periplasm]
   Genes: WP_010255197.1 or WP_031590496.1 or WP_069025211.1 or WP_069026024.1

2. (S)-Propane-1,2-diol transport via diffusion (extracellular to periplasm)
   (S)-Propane-1,2-diol [extracellular space] <=> (S)-Propane-1,2-diol [periplasm]
   Genes: WP_010255197.1 or WP_031590496.1 or WP_069025211.1 or WP_069026024.1

3. 23cAMP transport via diffusion (extracellular to periplasm)
   2',3'-Cyclic AMP [extracellular space] <=> 2',3'-Cyclic AMP [periplasm]
   Genes: WP_010255197.1 or WP_031590496.1 or WP_069025211.1 or WP_069026024.1

4. 23cCMP transport via diffusion (extracellular to periplasm)
   2',3'-Cyclic CMP [extracellular space] <=> 2',3'-Cyclic CMP [periplasm]
   Genes: WP_010255197.1 or WP_031590496.1 or WP_069025211.1 or WP_069026024.1

5. 23cGMP transport via diffusion (extracellular to periplasm)
   2',3'-Cyclic GMP [extracellular space] <=> 2',3'-Cyclic GMP [periplasm]
   Genes: WP_010255197.1 or WP_031590496.1 or WP_069025211.1 or WP_069026024.1

6. 23cUMP transport via diffusion (extracellular to periplasm)
   2',3'-Cyclic UMP [extracellular space] <=> 2',3'-Cyclic UMP [periplasm]
   Genes: WP_010255197.1 or WP_031590496.1 or WP_069025211.1 or WP_069026024.1

7. Dihydroxyphenylacetaldehyde transport via diffusion (extracellular to periplasm)
   3,4-Dihydroxyphenylacetaldehyde [extracellular space] <=> 3,4-Dihydroxyphenylacetaldehyde [periplasm]
   Genes: WP_010255197.1 or WP_031590496.1 or WP_069025211.1 or WP_069026024.1

8. 3AMP transport via diffusion (extracellular to periplasm)
   3'-AMP [extracellular space] <=> 3'-AMP [periplasm]
   Genes: WP_010255197.1 or WP_031590496.1 or WP_069025211.1 or WP_069026024.1

9. 3CMP transport via diffusion (extracellular to periplasm)
   3'-cmp [extracellular space] <=> 3'-cmp [periplasm]
   Genes: WP_010255197.1 or WP_031590496.1 or WP_069025211.1 or WP_069026024.1

10. 3GMP transport via diffusion (extracellular to periplasm)
   3'-GMP [extracellular space] <=> 3'-GMP [periplasm]
   Genes: WP_010255197.1 or WP_031590496.1 or WP_069025211.1 or WP_069026024.1

11. 3 hydroxyphenylacetic acid transport via diffusion extracellular to periplasm
   3 Hydroxyphenylacetic acid [extracellular space] <=> 3 Hydroxyphenylacetic acid [periplasm]
   Genes: I6L77_RS21740 [WP_010246887_1] or WP_010255197.1 or WP_010670085.1 or WP_031590496.1 or WP_031593982.1 or WP_069025211.1 or WP_069026024.1

12. 3-hydroxypropionate transport via diffusion (extracellular to periplasm)
   3-Hydroxypropanoate [extracellular space] <=> 3-Hydroxypropanoate [periplasm]
   Genes: WP_010255197.1 or WP_031590496.1 or WP_069025211.1 or WP_069026024.1

13. LalaDgluMdap (tripeptide) transport via diffusion (extracellular to periplasm)
   L-alanine-D-glutamate-meso-2,6-diaminoheptanedioate [extracellular space] <=> L-alanine-D-glutamate-meso-2,6-diaminoheptanedioate [periplasm]
   Genes: WP_010255197.1 or WP_031590496.1 or WP_069025211.1 or WP_069026024.1

14. 3UMP transport via diffusion (extracellular to periplasm)
   3'-UMP [extracellular space] <=> 3'-UMP [periplasm]
   Genes: WP_010255197.1 or WP_031590496.1 or WP_069025211.1 or WP_069026024.1

15. 4-hydroxyphenylacetaldehyde transport via diffusion (extracellular to periplasm)
   4-Hydroxyphenylacetaldehyde [extracellular space] <=> 4-Hydroxyphenylacetaldehyde [periplasm]
   Genes: WP_010255197.1 or WP_031590496.1 or WP_069025211.1 or WP_069026024.1

16. LalaDgluMdapDala (pentapeptide) transport via diffusion (extracellular to periplasm)
   L-alanine-D-glutamate-meso-2,6-diaminoheptanedioate-D-alanine [extracellular space] <=> L-alanine-D-glutamate-meso-2,6-diaminoheptanedioate-D-alanine [periplasm]
   Genes: WP_010255197.1 or WP_031590496.1 or WP_069025211.1 or WP_069026024.1

17. 5-Dehydro-D-gluconate transport via diffusion (extracellular to periplasm)
   5-Dehydro-D-gluconate [extracellular space] <=> 5-Dehydro-D-gluconate [periplasm]
   Genes: WP_010255197.1 or WP_031590496.1 or WP_069025211.1 or WP_069026024.1

18. 5-Methylthio-D-ribose transport via proton diffusion (extracellular to periplasm)
   5-Methylthio-D-ribose [extracellular space] <=> 5-Methylthio-D-ribose [periplasm]
   Genes: WP_010255197.1 or WP_031590496.1 or WP_069025211.1 or WP_069026024.1

19. 4-aminobutyrate transport via diffusion (extracellular to periplasm)
   4-Aminobutanoate [extracellular space] <=> 4-Aminobutanoate [periplasm]
   Genes: WP_010255197.1 or WP_031590496.1 or WP_069025211.1 or WP_069026024.1

20. Acetoacetate transport via diffusion (extracellular to periplasm)
   Acetoacetate [extracellular space] <=> Acetoacetate [periplasm]
   Genes: WP_010255197.1 or WP_031590496.1 or WP_069025211.1 or WP_069026024.1

21. Acetaldehyde transport via diffusion (extracellular to periplasm)
   Acetaldehyde [extracellular space] <=> Acetaldehyde [periplasm]
   Genes: WP_010255197.1 or WP_031590496.1 or WP_069025211.1 or WP_069026024.1

22. N-acetyl-D-galactosamine 1-phosphate transport via diffusion (extracellular to periplasm)
   N-Acetyl-D-galactosamine 1-phosphate [extracellular space] <=> N-Acetyl-D-galactosamine 1-phosphate [periplasm]
   Genes: WP_010255197.1 or WP_031590496.1 or WP_069025211.1 or WP_069026024.1

23. N-acetyl-D-glucosamine 1-phosphate transport via diffusion (extracellular to periplasm)
   N-Acetyl-D-glucosamine 1-phosphate [extracellular space] <=> N-Acetyl-D-glucosamine 1-phosphate [periplasm]
   Genes: WP_010255197.1 or WP_031590496.1 or WP_069025211.1 or WP_069026024.1

24. N-Acetyl-D-glucosamine transport via diffusion (extracellular to periplasm)
   N-Acetyl-D-glucosamine [extracellular space] <=> N-Acetyl-D-glucosamine [periplasm]
   Genes: WP_010255197.1 or WP_031590496.1 or WP_069025211.1 or WP_069026024.1

25. N-acetyl-D-mannosamine transport via diffusion (extracellular to periplasm)
   N-Acetyl-D-mannosamine [extracellular space] <=> N-Acetyl-D-mannosamine [periplasm]
   Genes: WP_010255197.1 or WP_031590496.1 or WP_069025211.1 or WP_069026024.1

26. N-acetylmuramate transport via diffusion (extracellular to periplasm)
   N-Acetylmuramate [extracellular space] => N-Acetylmuramate [periplasm]
   Genes: WP_010255197.1 or WP_031590496.1 or WP_069025211.1 or WP_069026024.1

27. O-Acetyl-L-serine transport via diffusion (extracellular to periplasm)
   O-Acetyl-L-serine [extracellular space] <=> O-Acetyl-L-serine [periplasm]
   Genes: WP_010255197.1 or WP_031590496.1 or WP_069025211.1 or WP_069026024.1

28. Acetate transport via diffusion (extracellular to periplasm)
   Acetate [extracellular space] <=> Acetate [periplasm]
   Genes: WP_010255197.1 or WP_010258904.1 or WP_031590496.1 or WP_069025211.1 or WP_069026024.1 or WP_069026703.1

29. Adenine transport via diffusion (extracellular to periplasm)
   Adenine [extracellular space] <=> Adenine [periplasm]
   Genes: WP_010255197.1 or WP_031590496.1 or WP_069025211.1 or WP_069026024.1

30. Agmatine transport via diffusion (extracellular to periplasm)
   Agmatine [extracellular space] <=> Agmatine [periplasm]
   Genes: WP_010255197.1 or WP_031590496.1 or WP_069025211.1 or WP_069026024.1

31. Alpha-ketoglutarate transport via diffusion (extracellular to periplasm)
   2-Oxoglutarate [extracellular space] <=> 2-Oxoglutarate [periplasm]
   Genes: WP_010255197.1 or WP_031590496.1 or WP_069025211.1 or WP_069026024.1

32. D-alanyl-D-alanine (DalaDala) transport via diffusion (extracellular to periplasm)
   D-Alanyl-D-alanine [extracellular space] <=> D-Alanyl-D-alanine [periplasm]
   Genes: WP_010255197.1 or WP_031590496.1 or WP_069025211.1 or WP_069026024.1

33. L-alanine transport via diffusion (extracellular to periplasm)
   L-Alanine [extracellular space] <=> L-Alanine [periplasm]
   Genes: WP_010255197.1 or WP_031590496.1 or WP_069025211.1 or WP_069026024.1

34. Allantoin transport via diffusion (extracellular to periplasm)
   Allantoin [extracellular space] <=> Allantoin [periplasm]
   Genes: WP_010255197.1 or WP_031590496.1 or WP_069025211.1 or WP_069026024.1

35. AMP transport via diffusion (extracellular to periplasm)
   AMP [extracellular space] <=> AMP [periplasm]
   Genes: WP_010255197.1 or WP_031590496.1 or WP_069025211.1 or WP_069026024.1

36. GlcNAc-anhMurNAc transport via diffusion (extracellular to periplasm)
   N-Acetyl-D-glucosamine(anhydrous)N-Acetylmuramic acid [extracellular space] <=> N-Acetyl-D-glucosamine(anhydrous)N-Acetylmuramic acid [periplasm]
   Genes: WP_010255197.1 or WP_031590496.1 or WP_069025211.1 or WP_069026024.1

37. L-arabinose transport via diffusion (extracellular to periplasm)
   L-Arabinose [extracellular space] <=> L-Arabinose [periplasm]
   Genes: WP_010255197.1 or WP_031590496.1 or WP_069025211.1 or WP_069026024.1

38. Arbutin transport via diffusion (extracellular to periplasm)
   Arbutin [extracellular space] => Arbutin [periplasm]
   Genes: WP_010255197.1 or WP_031590496.1 or WP_069025211.1 or WP_069026024.1

39. L-arginine transport via diffusion (extracellular to periplasm)
   L-Arginine [extracellular space] <=> L-Arginine [periplasm]
   Genes: WP_010255197.1 or WP_031590496.1 or WP_069025211.1 or WP_069026024.1

40. L-asparagine transport via diffusion (extracellular to periplasm)
   L-Asparagine [extracellular space] <=> L-Asparagine [periplasm]
   Genes: WP_010255197.1 or WP_031590496.1 or WP_069025211.1 or WP_069026024.1

41. Arsenite transport via diffusion (extracellular to periplasm)
   Arsenite [extracellular space] <=> Arsenite [periplasm]
   Genes: WP_010255197.1 or WP_031590496.1 or WP_069025211.1 or WP_069026024.1

42. L-aspartate transport via diffusion (extracellular to periplasm)
   L-Aspartate [extracellular space] <=> L-Aspartate [periplasm]
   Genes: WP_010255197.1 or WP_031590496.1 or WP_069025211.1 or WP_069026024.1

43. Beta-alanine transport via diffusion (extracellular to periplasm)
   Beta-Alanine [extracellular space] <=> Beta-Alanine [periplasm]
   Genes: WP_010255197.1 or WP_031590496.1 or WP_069025211.1 or WP_069026024.1

44. Butanesulfonate transport via diffusion (extracellular to periplasm)
   Butanesulfonate [extracellular space] <=> Butanesulfonate [periplasm]
   Genes: WP_010255197.1 or WP_010258904.1 or WP_031590496.1 or WP_069025211.1 or WP_069026024.1 or WP_069026703.1

45. Butyrate transport via diffusion (extracellular to periplasm)
   Butyrate (n-C4:0) [extracellular space] <=> Butyrate (n-C4:0) [periplasm]
   Genes: WP_010255197.1 or WP_010258904.1 or WP_031590496.1 or WP_069025211.1 or WP_069026024.1 or WP_069026703.1

46. Calcium (Ca+2) transport via diffusion (extracellular to periplasm), EC 3.6.3.8
   Calcium [extracellular space] <=> Calcium [periplasm]
   Genes: WP_010255197.1 or WP_010258904.1 or WP_031590496.1 or WP_069025211.1 or WP_069026024.1 or WP_069026703.1

47. Cadmium (Cd+2) transport via diffusion (extracellular to periplasm)
   Cadmium [extracellular space] <=> Cadmium [periplasm]
   Genes: WP_010255197.1 or WP_010258904.1 or WP_031590496.1 or WP_069025211.1 or WP_069026024.1 or WP_069026703.1

48. L-Cysteinylglycine transport via diffusion (extracellular to periplasm)
   Cys-Gly [extracellular space] <=> Cys-Gly [periplasm]
   Genes: WP_010255197.1 or WP_031590496.1 or WP_069025211.1 or WP_069026024.1

49. Choline transport via diffusion (extracellular to periplasm)
   Choline [extracellular space] <=> Choline [periplasm]
   Genes: WP_010255197.1 or WP_031590496.1 or WP_069025211.1 or WP_069026024.1

50. Chitobiose transport via diffusion (extracellular to periplasm)
   N,N'-diacetylchitobiose [extracellular space] <=> N,N'-diacetylchitobiose [periplasm]
   Genes: WP_010255197.1 or WP_031590496.1 or WP_069025211.1 or WP_069026024.1

51. Citrate transport via diffusion (extracellular to periplasm)
   Citrate [extracellular space] <=> Citrate [periplasm]
   Genes: WP_010255197.1 or WP_031590496.1 or WP_069025211.1 or WP_069026024.1

52. Cellobiose transport transport via diffusion extracellular to periplasm
   Cellobiose [extracellular space] <=> Cellobiose [periplasm]
   Genes: I6L77_RS21740 [WP_010246887_1] or WP_010255197.1 or WP_010670085.1 or WP_031590496.1 or WP_031593982.1 or WP_069025211.1 or WP_069026024.1

53. Cellobiose transport via permease
   Cellobiose [periplasm] => Cellobiose [cytosol]

54. Chloride (Cl-1) transport via diffusion (extracellular to periplasm)
   Chloride [extracellular space] <=> Chloride [periplasm]
   Genes: WP_010255197.1 or WP_010258904.1 or WP_031590496.1 or WP_069025211.1 or WP_069026024.1 or WP_069026703.1

55. CMP transport via diffusion (extracellular to periplasm)
   CMP [extracellular space] <=> CMP [periplasm]
   Genes: WP_010255197.1 or WP_031590496.1 or WP_069025211.1 or WP_069026024.1

56. Chloramphenicol transport via diffusion (extracellular to periplasm)
   Chloramphenicol [extracellular space] <=> Chloramphenicol [periplasm]
   Genes: WP_010255197.1 or WP_031590496.1 or WP_069025211.1 or WP_069026024.1

57. CO2 transport via diffusion (extracellular to periplasm)
   CO2 [extracellular space] <=> CO2 [periplasm]
   Genes: WP_010255197.1 or WP_010258904.1 or WP_031590496.1 or WP_069025211.1 or WP_069026024.1 or WP_069026703.1

58. Cobalt (Co+2) transport via diffusion (extracellular to periplasm)
   Co2+ [extracellular space] <=> Co2+ [periplasm]
   Genes: WP_010255197.1 or WP_010258904.1 or WP_031590496.1 or WP_069025211.1 or WP_069026024.1 or WP_069026703.1

59. L-carnitine transport via diffusion (extracellular to periplasm)
   L-Carnitine [extracellular space] <=> L-Carnitine [periplasm]
   Genes: WP_010255197.1 or WP_031590496.1 or WP_069025211.1 or WP_069026024.1

60. Copper (Cu+2) transport via diffusion (extracellular to periplasm)
   Cu2+ [extracellular space] <=> Cu2+ [periplasm]
   Genes: WP_010255197.1 or WP_010258904.1 or WP_031590496.1 or WP_069025211.1 or WP_069026024.1 or WP_069026703.1

61. Copper (Cu+1) transport via diffusion (extracellular to periplasm)
   Cu+ [extracellular space] <=> Cu+ [periplasm]
   Genes: WP_010255197.1 or WP_010258904.1 or WP_031590496.1 or WP_069025211.1 or WP_069026024.1 or WP_069026703.1

62. Cyanide transport via diffusion (extracellular to periplasm)
   Hydrogen cyanide [extracellular space] <=> Hydrogen cyanide [periplasm]
   Genes: WP_010255197.1 or WP_031590496.1 or WP_069025211.1 or WP_069026024.1

63. Cyanate transport via diffusion (extracellular to periplasm)
   Cyanate [extracellular space] <=> Cyanate [periplasm]
   Genes: WP_010255197.1 or WP_031590496.1 or WP_069025211.1 or WP_069026024.1

64. D-cysteine transport via diffusion (extracellular to periplasm)
   D-Cysteine [extracellular space] <=> D-Cysteine [periplasm]
   Genes: WP_010255197.1 or WP_031590496.1 or WP_069025211.1 or WP_069026024.1

65. L-cysteine transport via diffusion (extracellular to periplasm)
   L-Cysteine [extracellular space] <=> L-Cysteine [periplasm]
   Genes: WP_010255197.1 or WP_031590496.1 or WP_069025211.1 or WP_069026024.1

66. Cytidine transport via diffusion (extracellular to periplasm)
   Cytidine [extracellular space] <=> Cytidine [periplasm]
   Genes: WP_010255197.1 or WP_031590496.1 or WP_069025211.1 or WP_069026024.1

67. D-Alanine transport via diffusion (extracellular to periplasm)
   D-Alanine [extracellular space] <=> D-Alanine [periplasm]
   Genes: WP_010255197.1 or WP_031590496.1 or WP_069025211.1 or WP_069026024.1

68. DAMP transport via diffusion (extracellular to periplasm)
   DAMP [extracellular space] <=> DAMP [periplasm]
   Genes: WP_010255197.1 or WP_031590496.1 or WP_069025211.1 or WP_069026024.1

69. 1,5-Diaminopentane transport via diffusion (extracellular to periplasm)
   1,5-Diaminopentane [extracellular space] <=> 1,5-Diaminopentane [periplasm]
   Genes: WP_010255197.1 or WP_031590496.1 or WP_069025211.1 or WP_069026024.1

70. D-arabinose transport via diffusion (extracellular to periplasm)
   D Arabinose [extracellular space] <=> D Arabinose [periplasm]
   Genes: I6L77_RS21740 [WP_010246887_1] or WP_010255197.1 or WP_010670085.1 or WP_031590496.1 or WP_031593982.1 or WP_069025211.1 or WP_069026024.1

71. Decanoate transport via diffusion (extracellular to periplasm)
   Decanoate (n-C10:0) [extracellular space] <=> Decanoate (n-C10:0) [periplasm]
   Genes: WP_010255197.1 or WP_031590496.1 or WP_069025211.1 or WP_069026024.1

72. DCMP transport via diffusion (extracellular to periplasm)
   DCMP [extracellular space] <=> DCMP [periplasm]
   Genes: WP_010255197.1 or WP_031590496.1 or WP_069025211.1 or WP_069026024.1

73. 2-dehydro-3-deoxy-D-gluconate transport via diffusion (extracellular to periplasm)
   2-Dehydro-3-deoxy-D-gluconate [extracellular space] <=> 2-Dehydro-3-deoxy-D-gluconate [periplasm]
   Genes: WP_010255197.1 or WP_031590496.1 or WP_069025211.1 or WP_069026024.1

74. DGMP transport via diffusion (extracellular to periplasm)
   DGMP [extracellular space] <=> DGMP [periplasm]
   Genes: WP_010255197.1 or WP_031590496.1 or WP_069025211.1 or WP_069026024.1

75. Deoxyguanosine transport via diffusion (extracellular to periplasm)
   Deoxyguanosine [extracellular space] <=> Deoxyguanosine [periplasm]
   Genes: WP_010255197.1 or WP_031590496.1 or WP_069025211.1 or WP_069026024.1

76. Dihydroxyacetone transport via diffusion (extracellular to periplasm)
   Dihydroxyacetone [extracellular space] <=> Dihydroxyacetone [periplasm]
   Genes: WP_010255197.1 or WP_031590496.1 or WP_069025211.1 or WP_069026024.1

77. DIMP transport via diffusion (extracellular to periplasm)
   DIMP [extracellular space] <=> DIMP [periplasm]
   Genes: WP_010255197.1 or WP_031590496.1 or WP_069025211.1 or WP_069026024.1

78. Deoxyinosine transport via diffusion (extracellular to periplasm)
   Deoxyinosine [extracellular space] <=> Deoxyinosine [periplasm]
   Genes: WP_010255197.1 or WP_031590496.1 or WP_069025211.1 or WP_069026024.1

79. D-lactate transport via diffusion (extracellular to periplasm)
   D-Lactate [extracellular space] <=> D-Lactate [periplasm]
   Genes: WP_010255197.1 or WP_031590496.1 or WP_069025211.1 or WP_069026024.1

80. Dimethyl sulfoxide transport via diffusion (extracellular to periplasm)
   Dimethyl sulfoxide [extracellular space] <=> Dimethyl sulfoxide [periplasm]
   Genes: WP_010255197.1 or WP_031590496.1 or WP_069025211.1 or WP_069026024.1

81. Dimethyl sulfide transport via diffusion (extracellular to periplasm)
   Dimethyl sulfide [extracellular space] <=> Dimethyl sulfide [periplasm]
   Genes: WP_010255197.1 or WP_031590496.1 or WP_069025211.1 or WP_069026024.1

82. Dopamine transport via diffusion (extracellular to periplasm)
   Dopamine [extracellular space] <=> Dopamine [periplasm]
   Genes: WP_010255197.1 or WP_031590496.1 or WP_069025211.1 or WP_069026024.1

83. Doxorubicin transport via diffusion (extracellular to periplasm)
   Doxorubicin [extracellular space] <=> Doxorubicin [periplasm]
   Genes: WP_010255197.1 or WP_031590496.1 or WP_069025211.1 or WP_069026024.1

84. Deoxyribose transport via diffusion extracellular to periplasm
   Deoxyribose [extracellular space] <=> Deoxyribose [periplasm]
   Genes: I6L77_RS21740 [WP_010246887_1] or WP_010255197.1 or WP_031590496.1 or WP_031593982.1 or WP_069025211.1

85. D-serine transport via diffusion (extracellular to periplasm)
   D-Serine [extracellular space] <=> D-Serine [periplasm]
   Genes: WP_010255197.1 or WP_031590496.1 or WP_069025211.1 or WP_069026024.1

86. DTMP transport via diffusion (extracellular to periplasm)
   DTMP [extracellular space] <=> DTMP [periplasm]
   Genes: WP_010255197.1 or WP_031590496.1 or WP_069025211.1 or WP_069026024.1

87. DUMP transport via diffusion (extracellular to periplasm)
   DUMP [extracellular space] <=> DUMP [periplasm]
   Genes: WP_010255197.1 or WP_031590496.1 or WP_069025211.1 or WP_069026024.1

88. Ethanolamine transport via diffusion (extracellular)
   Ethanolamine [extracellular space] <=> Ethanolamine [periplasm]
   Genes: WP_010255197.1 or WP_031590496.1 or WP_069025211.1 or WP_069026024.1

89. Ethanesulfonate transport via diffusion (extracellular to periplasm)
   Ethanesulfonate [extracellular space] <=> Ethanesulfonate [periplasm]
   Genes: WP_010255197.1 or WP_010258904.1 or WP_031590496.1 or WP_069025211.1 or WP_069026024.1 or WP_069026703.1

90. Ethanol transport via diffusion (extracellular to periplasm)
   Ethanol [extracellular space] <=> Ethanol [periplasm]
   Genes: WP_010255197.1 or WP_010258904.1 or WP_031590496.1 or WP_069025211.1 or WP_069026024.1 or WP_069026703.1

91. Fructose 6-phosphate transport via diffusion (extracellular to periplasm)
   D-Fructose 6-phosphate [extracellular space] <=> D-Fructose 6-phosphate [periplasm]
   Genes: WP_010255197.1 or WP_031590496.1 or WP_069025211.1 or WP_069026024.1

92. Formaldehyde transport via diffusion (extracellular to periplasm)
   Formaldehyde [extracellular space] <=> Formaldehyde [periplasm]
   Genes: WP_010255197.1 or WP_031590496.1 or WP_069025211.1 or WP_069026024.1

93. Iron (II) transport via diffusion (extracellular to periplasm)
   Fe2+ [extracellular space] <=> Fe2+ [periplasm]
   Genes: WP_010255197.1 or WP_010258904.1 or WP_031590496.1 or WP_069025211.1 or WP_069026024.1 or WP_069026703.1

94. Iron (III) transport via diffusion (extracellular to periplasm)
   Fe3+ [extracellular space] <=> Fe3+ [periplasm]
   Genes: WP_010255197.1 or WP_010258904.1 or WP_031590496.1 or WP_069025211.1 or WP_069026024.1 or WP_069026703.1

95. Formamide transport via diffusion extracellular to periplasm
   Formamide [extracellular space] <=> Formamide [periplasm]
   Genes: I6L77_RS21740 [WP_010246887_1] or WP_010255197.1 or WP_031590496.1 or WP_031593982.1 or WP_069025211.1

96. Formate transport via diffusion (extracellular to periplasm)
   Formate [extracellular space] <=> Formate [periplasm]
   Genes: WP_010255197.1 or WP_010258904.1 or WP_031590496.1 or WP_069025211.1 or WP_069026024.1 or WP_069026703.1

97. Fructoselysine transporter via diffusion (extracellular)
   Fructoselysine [extracellular space] <=> Fructoselysine [periplasm]
   Genes: WP_010255197.1 or WP_031590496.1 or WP_069025211.1 or WP_069026024.1

98. D-fructose transport via diffusion (extracellular to periplasm)
   D-Fructose [extracellular space] <=> D-Fructose [periplasm]
   Genes: WP_010255197.1 or WP_031590496.1 or WP_069025211.1 or WP_069026024.1

99. D-fructuronate transport via diffusion (extracellular)
   D-Fructuronate [extracellular space] <=> D-Fructuronate [periplasm]
   Genes: WP_010255197.1 or WP_031590496.1 or WP_069025211.1 or WP_069026024.1

100. L-fucose transport via diffusion (extracellular to periplasm)
   L-Fucose [extracellular space] <=> L-Fucose [periplasm]
   Genes: WP_010255197.1 or WP_031590496.1 or WP_069025211.1 or WP_069026024.1

101. Fumarate transport via diffusion (extracellular to periplasm)
   Fumarate [extracellular space] <=> Fumarate [periplasm]
   Genes: WP_010255197.1 or WP_031590496.1 or WP_069025211.1 or WP_069026024.1

102. Fusidic acid transport via diffusion (extracellular to periplasm)
   Fusidic acid [extracellular space] <=> Fusidic acid [periplasm]
   Genes: WP_010255197.1 or WP_031590496.1 or WP_069025211.1 or WP_069026024.1

103. D-glucose 1-phosphate transport via diffusion
   D-Glucose 1-phosphate [extracellular space] <=> D-Glucose 1-phosphate [periplasm]
   Genes: WP_010255197.1 or WP_031590496.1 or WP_069025211.1 or WP_069026024.1

104. Glycero-3-phosphocholine transport via diffusion (extracellular to periplasm)
   Sn-Glycero-3-phosphocholine [extracellular space] <=> Sn-Glycero-3-phosphocholine [periplasm]
   Genes: WP_010255197.1 or WP_031590496.1 or WP_069025211.1 or WP_069026024.1

105. Glycero-3-phosphoethanolamine transport via diffusion (extracellular to periplasm)
   Sn-Glycero-3-phosphoethanolamine [extracellular space] <=> Sn-Glycero-3-phosphoethanolamine [periplasm]
   Genes: WP_010255197.1 or WP_031590496.1 or WP_069025211.1 or WP_069026024.1

106. Glycerophoglycerol transport via diffusion (extracellular to periplasm)
   Glycerophosphoglycerol [extracellular space] <=> Glycerophosphoglycerol [periplasm]
   Genes: WP_010255197.1 or WP_031590496.1 or WP_069025211.1 or WP_069026024.1

107. Glycero-3-phospho-1-inositol transport via diffusion (extracellular to periplasm)
   Sn-Glycero-3-phospho-1-inositol [extracellular space] <=> Sn-Glycero-3-phospho-1-inositol [periplasm]
   Genes: WP_010255197.1 or WP_031590496.1 or WP_069025211.1 or WP_069026024.1

108. Glycerophosphserine transport via diffusion (extracellular to periplasm)
   Glycerophosphoserine [extracellular space] <=> Glycerophosphoserine [periplasm]
   Genes: WP_010255197.1 or WP_031590496.1 or WP_069025211.1 or WP_069026024.1

109. Glucose 6-phosphate transport via diffusion (extracellular to periplasm)
   D-Glucose 6-phosphate [extracellular space] <=> D-Glucose 6-phosphate [periplasm]
   Genes: WP_010255197.1 or WP_031590496.1 or WP_069025211.1 or WP_069026024.1

110. D-galactose 1-phosphate transport via diffusion (extracellular to periplasm)
   Alpha-D-Galactose 1-phosphate [extracellular space] <=> Alpha-D-Galactose 1-phosphate [periplasm]
   Genes: WP_010255197.1 or WP_031590496.1 or WP_069025211.1 or WP_069026024.1

111. Beta D-galactose transport via diffusion (extracellular to periplasm)
   Beta D-Galactose [extracellular space] <=> Beta D-Galactose [periplasm]
   Genes: WP_010255197.1 or WP_031590496.1 or WP_069025211.1 or WP_069026024.1

112. L-galactonate transport via diffusion (extracellular to periplasm)
   L-Galactonate [extracellular space] <=> L-Galactonate [periplasm]
   Genes: WP_010255197.1 or WP_031590496.1 or WP_069025211.1 or WP_069026024.1

113. D-galactarte transport via diffusion (extracellular to periplasm)
   D-Galactarate [extracellular space] <=> D-Galactarate [periplasm]
   Genes: WP_010255197.1 or WP_031590496.1 or WP_069025211.1 or WP_069026024.1

114. D-galactose transport via diffusion (extracellular to periplasm)
   D-Galactose [extracellular space] <=> D-Galactose [periplasm]
   Genes: WP_010255197.1 or WP_031590496.1 or WP_069025211.1 or WP_069026024.1

115. Galactitol transport via diffusion (extracellular to periplasm)
   Galactitol [extracellular space] <=> Galactitol [periplasm]
   Genes: WP_010255197.1 or WP_031590496.1 or WP_069025211.1 or WP_069026024.1

116. D-galacturonate transport via diffusion (extracellular to periplasm)
   D-Galacturonate [extracellular space] <=> D-Galacturonate [periplasm]
   Genes: WP_010255197.1 or WP_010258904.1 or WP_031590496.1 or WP_069025211.1 or WP_069026024.1 or WP_069026703.1

117. D-glucosamine 6-phosphate transport via diffusion (extracellular to periplasm)
   D-Glucosamine 6-phosphate [extracellular space] <=> D-Glucosamine 6-phosphate [periplasm]
   Genes: WP_010255197.1 or WP_031590496.1 or WP_069025211.1 or WP_069026024.1

118. D-glucosamine transport via diffusion (extracellular to periplasm)
   D-Glucosamine [extracellular space] <=> D-Glucosamine [periplasm]
   Genes: WP_010255197.1 or WP_031590496.1 or WP_069025211.1 or WP_069026024.1

119. GDP transport via diffusion (extracellular to periplasm)
   GDP [extracellular space] <=> GDP [periplasm]
   Genes: WP_010255197.1 or WP_031590496.1 or WP_069025211.1 or WP_069026024.1

120. D-gluconate transport via diffusion (extracellular to periplasm)
   D-Gluconate [extracellular space] <=> D-Gluconate [periplasm]
   Genes: WP_010255197.1 or WP_031590496.1 or WP_069025211.1 or WP_069026024.1

121. D-glucarate transport via diffusion (extracellular to periplasm)
   D-Glucarate [extracellular space] <=> D-Glucarate [periplasm]
   Genes: WP_010255197.1 or WP_031590496.1 or WP_069025211.1 or WP_069026024.1

122. Glucose transport via diffusion (extracellular to periplasm)
   D-Glucose [extracellular space] <=> D-Glucose [periplasm]
   Genes: WP_010255197.1 or WP_031590496.1 or I6L77_RS20420 [WP_033760237_1] or WP_069025187.1 or WP_069025211.1 or WP_069026024.1

123. D-glucuronate 1-phosphate transport via diffusion (extracellular to periplasm)
   D-Glucuronate 1-phosphate [extracellular space] <=> D-Glucuronate 1-phosphate [periplasm]
   Genes: WP_010255197.1 or WP_031590496.1 or WP_069025211.1 or WP_069026024.1

124. D-glucuronat transport via diffusion (extracellular to periplasm)
   D-Glucuronate [extracellular space] <=> D-Glucuronate [periplasm]
   Genes: WP_010255197.1 or WP_010258904.1 or WP_031590496.1 or WP_069025211.1 or WP_069026024.1 or WP_069026703.1

125. L-glutamine transport via diffusion (extracellular to periplasm)
   L-Glutamine [extracellular space] <=> L-Glutamine [periplasm]
   Genes: WP_010255197.1 or WP_031590496.1 or WP_069025211.1 or WP_069026024.1

126. L-glutamate transport via diffusion (extracellular to periplasm)
   L-Glutamate [extracellular space] <=> L-Glutamate [periplasm]
   Genes: WP_010255197.1 or WP_031590496.1 or WP_069025211.1 or WP_069026024.1

127. Glyceraldehyde transport via diffusion (extracellular to periplasm)
   D-Glyceraldehyde [extracellular space] <=> D-Glyceraldehyde [periplasm]
   Genes: WP_010255197.1 or WP_031590496.1 or WP_069025211.1 or WP_069026024.1